One subsystem of Path2Models BMID000000141221, a genome-scale metabolic model of Pectobacterium carotovorum subsp. carotovorum (strain PC1): 11 reactions and 12 genes.
The model assigns no subsystems; reactions are grouped by the KEGG pathway of their KEGG reaction, so a group may be only a fragment of its pathway. Arrows are two-way because the pipeline did not curate directions.

1. L-Phenylalanine:2-oxoglutarate aminotransferase, EC 2.6.1.1, 2.6.1.24, 2.6.1.42, 2.6.1.5, 2.6.1.57, 2.6.1.58, 2.6.1.60, 2.6.1.7, 2.6.1.9
   2-oxoglutarate + L-phenylalanine ⇌ keto-phenylpyruvate + L-glutamate  (intracellular)
   Genes: PC1_3504 or PC1_1743 or PC1_2051 or PC1_1783

2. D-Phenylalanine:2-oxoglutarate aminotransferase, EC 2.6.1.21
   2-oxoglutarate + D-phenylalanine zwitterion ⇌ keto-phenylpyruvate + D-glutamate  (intracellular)
   Genes: PC1_2868

3. D-phenylalanine:acceptor oxidoreductase (deaminating), EC 1.4.99.1
   H2O + D-phenylalanine zwitterion + an oxidized electron acceptor ⇌ NH4(+) + keto-phenylpyruvate + AH2  (intracellular)
   Genes: PC1_1957

4. L-phenylalanine:NAD+ oxidoreductase (deaminating), EC 1.4.1.20, 1.4.1.9
   H2O + NAD(+) + L-phenylalanine ⇌ H(+) + NADH(2-) + NH4(+) + keto-phenylpyruvate  (intracellular)
   Genes: PC1_1743 or PC1_1783 or PC1_2051 or PC1_3504

5. acetaldehyde:NAD+ oxidoreductase (CoA-acetylating), EC 1.2.1.10
   H(+) + NADH(2-) + acetyl-CoA(4-) ⇌ CoA + acetaldehyde + NAD(+)  (intracellular)
   Genes: PC1_1983

6. (S)-3-hydroxyacyl-CoA:NAD+ oxidoreductase, EC 1.1.1.157, 1.1.1.35
   H(+) + NADH(2-) + 3-oxoadipyl-CoA(5-) ⇌ 3-hydroxyadipyl-CoA + NAD(+)  (intracellular)
   Genes: PC1_2821 or PC1_4044

7. (3S)-3-hydroxyacyl-CoA hydro-lyase, EC 4.2.1.17
   H2O + 2,3-didehydroadipoyl-CoA ⇌ 3-hydroxyadipyl-CoA  (intracellular)
   Genes: PC1_2821 or PC1_4044

8. L-Phenylalanine:oxygen oxidoreductase (deaminating), EC 1.4.3.2
   H2O + dioxygen + L-phenylalanine ⇌ NH4(+) + keto-phenylpyruvate + hydrogen peroxide  (intracellular)
   Genes: PC1_1743 or PC1_1783 or PC1_2051 or PC1_3504

9. L-phenylalanine:pyruvate aminotransferase, EC 2.6.1.58
   pyruvate + L-phenylalanine ⇌ keto-phenylpyruvate + L-alanine zwitterion  (intracellular)
   Genes: PC1_1743 or PC1_1783 or PC1_2051 or PC1_3504

10. L-Phenylalanine:oxygen 2-oxidoreductase (decarboxylating), EC 1.11.1.21, 1.11.1.7
   dioxygen + L-phenylalanine ⇌ CO(2) + 2-phenylacetamide  (intracellular)
   Genes: PC1_2402

11. Succinyl-CoA:acetyl-CoA C-acyltransferase, EC 2.3.1.-, 2.3.1.16, 2.3.1.174
   CoA + 3-oxoadipyl-CoA(5-) ⇌ acetyl-CoA(4-) + succinyl-CoA(5-)  (intracellular)
   Genes: PC1_2822 or PC1_4045

Genes: PC1_3504, PC1_1743, PC1_2051, PC1_1783, PC1_2868, PC1_1957, PC1_2402, PC1_2822, PC1_4045, PC1_1983, PC1_2821, PC1_4044

Subsystem: Phenylalanine metabolism